Naphthalene degradation in Coprococcus sp. 2789STDY5608819 / [Clostridium] sp. CAG:264 (metagenomic species pangenome msp_0133)
Subsystem of Gut microbiome atlas model msp_0133, a genome-scale metabolic model of Coprococcus sp. 2789STDY5608819 / [Clostridium] sp. CAG:264 (metagenomic species pangenome msp_0133). It holds 5 reactions.
The model file names no subsystems; reactions are grouped by the subsystem or pathway that their identifiers have in BiGG, VMH, KEGG or MetaCyc, so a group may be only a fragment of its pathway.

reaction | equation | compartment | EC | gene rule | PMID
salicylate,NADH:oxygen oxidoreductase | NADH + O2 + 2 H+ + 3-Methylsalicylate -> H2O + NAD + CO2 + 3-Methylcatechol | cytosol | 1.14.13.1 | - | -
alcohol:NAD+ oxidoreductase | NADH + H+ + 1-Naphthaldehyde -> NAD + 1-Naphthalenemethanol | cytosol | 1.1.1.1 | - | -
alcohol:NAD+ oxidoreductase | NADH + H+ + 2-Naphthaldehyde -> NAD + (2-Naphthyl)methanol | cytosol | 1.1.1.1 | - | -
salicylate,NADH:oxygen oxidoreductase | NADH + O2 + 2 H+ + 4-Hydroxymethylsalicylate -> H2O + NAD + CO2 + 4-Hydroxymethylcatechol | cytosol | 1.14.13.1 | - | -
salicylate,NADH:oxygen oxidoreductase | NADH + O2 + 2 H+ + m-Cresotic acid -> H2O + NAD + CO2 + 4-Methylcatechol | cytosol | 1.14.13.1 | - | -